One subsystem of Lachnospiraceae_species_MODEL (pavan-kumar-s/community_modelling), a genome-scale metabolic model of an organism or community that the file does not name: 6 reactions and 7 genes.
The model file names no subsystems; reactions are grouped by the subsystem or pathway that their identifiers have in BiGG, VMH, KEGG or MetaCyc, so a group may be only a fragment of its pathway.

1. Pyruvate:carbon-dioxide ligase (ADP-forming), EC 6.4.1.1
   ATP + Pyruvate + H2CO3 <=> ADP + Phosphate + Oxaloacetate + H+  (cytosol)
   Genes: Lachnospiraceae_species.CDS.172

2. (S)-malate:NAD+ oxidoreductase, EC 1.1.1.299, 1.1.1.37
   NAD + L-Malate <=> NADH + Oxaloacetate + H+  (cytosol)
   Genes: Lachnospiraceae_species.CDS.2034

3. acetyl-CoA:oxaloacetate C-acetyltransferase (thioester-hydrolysing), EC 4.1.3.7, 2.3.3.1, 2.3.3.3, 2.3.3.16
   H2O + Acetyl-CoA + Oxaloacetate => CoA + H+ + Citrate  (cytosol)
   Genes: Lachnospiraceae_species.CDS.941 or Lachnospiraceae_species.CDS.2001

4. citrate hydro-lyase (cis-aconitate-forming), EC 4.2.1.4, 4.2.1.3
   Citrate <=> H2O + cis-Aconitate  (cytosol)
   Genes: Lachnospiraceae_species.CDS.1305

5. isocitrate hydro-lyase (cis-aconitate-forming), EC 4.2.1.3
   Isocitrate <=> H2O + cis-Aconitate  (cytosol)
   Genes: Lachnospiraceae_species.CDS.1305

6. (S)-malate hydro-lyase (fumarate-forming), EC 4.2.1.2
   L-Malate <=> H2O + Fumarate  (cytosol)
   Genes: Lachnospiraceae_species.CDS.2117 or Lachnospiraceae_species.CDS.2118

Genes: Lachnospiraceae_species.CDS.172, Lachnospiraceae_species.CDS.2034, Lachnospiraceae_species.CDS.2117, Lachnospiraceae_species.CDS.2118, Lachnospiraceae_species.CDS.1305, Lachnospiraceae_species.CDS.941, Lachnospiraceae_species.CDS.2001

Subsystem: Citrate cycle (TCA cycle)